Carnobacterium_maltaromaticum_A35_bc79_testmultiplegenomes (TheMEMOLab/SalmonMicrobialGenomeAtlas_SMGA): Tyrosine metabolism
Organism: Carnobacterium maltaromaticum
5 reactions and 11 genes.

reaction | equation | compartment | EC | gene rule | PMID
2,4-dihydroxyhept-2-ene-1,7-dioic acid aldolase | 2,4-Dihydroxyhept-2-enedioate → Pyruvate + Succinic semialdehyde | cytosol | 4.1.2, 4.1.2.52 | Carnobacterium_maltaromaticum_A35_bc79__testmultiplegenomes.RAST.CDS.2652 | -
prephenate dehydrogenase | NAD+ + Prephenate → 3-(4-hydroxyphenyl)pyruvate + CO2 + NADH | cytosol | 1.3.1.12 | (Carnobacterium_maltaromaticum_A35_bc79__testmultiplegenomes.RAST.CDS.295 or Carnobacterium_maltaromaticum_A35_bc79__testmultiplegenomes.RAST.CDS.3631 or Carnobacterium_maltaromaticum_A35_bc79__testmultiplegenomes.RAST.CDS.3118) or (Carnobacterium_maltaromaticum_A35_bc79__testmultiplegenomes.RAST.CDS.297 or Carnobacterium_maltaromaticum_A35_bc79__testmultiplegenomes.RAST.CDS.296) | -
Tyrosine Transaminase | 2-Oxoglutarate + L-tyrosine ⇌ 3-(4-hydroxyphenyl)pyruvate + L-glutamate | cytosol | 2.6.1.1, 2.6.1.5, 2.6.1.57 | Carnobacterium_maltaromaticum_A35_bc79__testmultiplegenomes.RAST.CDS.2356 or Carnobacterium_maltaromaticum_A35_bc79__testmultiplegenomes.RAST.CDS.1860 or Carnobacterium_maltaromaticum_A35_bc79__testmultiplegenomes.RAST.CDS.363 or Carnobacterium_maltaromaticum_A35_bc79__testmultiplegenomes.RAST.CDS.364 | -
PrephenateNADP+ oxidoreductase(decarboxylating) | NADP+ + Prephenate → 3-(4-hydroxyphenyl)pyruvate + CO2 + NADPH | cytosol | 1.3.1.13 | Carnobacterium_maltaromaticum_A35_bc79__testmultiplegenomes.RAST.CDS.3118 or Carnobacterium_maltaromaticum_A35_bc79__testmultiplegenomes.RAST.CDS.3631 or Carnobacterium_maltaromaticum_A35_bc79__testmultiplegenomes.RAST.CDS.295 | -
S-Formylglutathione Hydralase | S-formylglutathionate(1-) + H2O → Formate + Reduced glutathione + H+ | cytosol | - | Carnobacterium_maltaromaticum_A35_bc79__testmultiplegenomes.RAST.CDS.444 | -